Transport in an organism or community that the file does not name
Subsystem of ecoli_rdFBA (KoushikiDasgupta/Constraint-based-modelling-of-metabolic-regulatory-networks), a genome-scale metabolic model of an organism or community that the file does not name. It holds 24 reactions and 17 genes.
The model file names no subsystems; reactions are grouped by the subsystem or pathway that their identifiers have in BiGG, VMH, KEGG or MetaCyc, so a group may be only a fragment of its pathway.

1. ATPAR
   Adenosine triphosphate [cytosol] → Adenosine diphosphate [cytosol] + Phosphate (inorganic) [cytosol] + 4 External H+ [extracellular]
   Genes: E_ATPAR

2. PNTA2
   Nicotinamide adenine dinucleotide phosphate [cytosol] + Nicotinamide adenine dinucleotide reduced [cytosol] + 2 External H+ [extracellular] → Dihydronicotinamide adenine dinucleotide phosphate reduced [cytosol] + Nicotinamide adenine dinucleotide [cytosol]
   Genes: E_PNTA2

3. ACUPR
   External acetate [extracellular] + External H+ [extracellular] → Acetate [cytosol]

4. ETHUPR
   External ethanol [extracellular] + External H+ [extracellular] → Ethanol [cytosol]

5. GLCUP
   External glucose [extracellular] + External H+ [extracellular] → a-D-Glucose [cytosol]
   Genes: E_GLCUP

6. LACUP
   External lactate [extracellular] + External H+ [extracellular] → D-Lactate [cytosol]

7. LACDN
   D-Lactate [cytosol] → External lactate [extracellular] + External H+ [extracellular]

8. LACYR
   External Lactose [extracellular] + External H+ [extracellular] → Lactose [cytosol]
   Genes: E_LACYR

9. PIUP2R
   External phosphate [extracellular] + External H+ [extracellular] → Phosphate (inorganic) [cytosol]
   Genes: E_PIUP2R

10. PYRUPR
   External pyruvate [extracellular] + External H+ [extracellular] → Pyruvate [cytosol]

11. DCTAR
   External succinate [extracellular] + External H+ [extracellular] → Succinate [cytosol]
   Genes: E_DCTAR

12. DCUC
   Succinate [cytosol] → External succinate [extracellular] + External H+ [extracellular]
   Genes: E_DCUC

13. DCUAR
   External succinate [extracellular] + External H+ [extracellular] → Succinate [cytosol]
   Genes: E_DCUAR

14. DCUBR
   External succinate [extracellular] + External H+ [extracellular] → Succinate [cytosol]
   Genes: E_DCUBR

15. CYDA
   Ubiquinol [cytosol] + 0.5 Oxygen [cytosol] → Ubiquinone [cytosol] + 2 External H+ [extracellular]
   Genes: E_CYDA

16. CYOA
   Ubiquinol [cytosol] + 0.5 Oxygen [cytosol] → Ubiquinone [cytosol] + 2.5 External H+ [extracellular]
   Genes: E_CYOA

17. NUOA
   Nicotinamide adenine dinucleotide reduced [cytosol] + Ubiquinone [cytosol] → Nicotinamide adenine dinucleotide [cytosol] + Ubiquinol [cytosol] + 3.5 External H+ [extracellular]
   Genes: E_NUOA

18. CO2TXR
   External carbon dioxide [extracellular] → Carbon dioxide [cytosol]

19. FORUPR
   External Formate [extracellular] → Formate [cytosol]
   Genes: E_FORUPR

20. FDOH
   Formate [cytosol] + Ubiquinone [cytosol] → Ubiquinol [cytosol] + Carbon dioxide [cytosol] + 2 External H+ [extracellular]
   Genes: E_FDOH

21. GLCPTS
   External glucose [extracellular] + Phosphoenolpyruvate [cytosol] → Glucose 6-phosphate [cytosol] + Pyruvate [cytosol]
   Genes: E_GLCPTS

22. GLUPR
   External glycerol [extracellular] → Glycerol [cytosol]
   Genes: E_GLUPR

23. O2TXR
   External Oxygen [extracellular] → Oxygen [cytosol]

24. RIBUPR
   External ribose [extracellular] + Adenosine triphosphate [cytosol] → Ribose [cytosol] + Adenosine diphosphate [cytosol] + Phosphate (inorganic) [cytosol]
   Genes: E_RIBUPR

Genes: E_ATPAR, E_CYDA, E_CYOA, E_FDOH, E_NUOA, E_PNTA2, E_FORUPR, E_GLCPTS, E_GLCUP, E_GLUPR, E_LACYR, E_PIUP2R, E_RIBUPR, E_DCTAR, E_DCUAR, E_DCUBR, E_DCUC